Pathway: Cysteine and methionine metabolism - Rhodococcus sp. p52
KEGG pathway rhq00270
Organism: Rhodococcus sp. p52 (Prokaryotes > Bacteria > Actinomycetota > Rhodococcus)
Projected from a reference pathway through KEGG orthologs, so not all of it need apply to this organism.
Only part of this genome's gene assignments is listed here.
Class: Metabolism > Amino acid metabolism

## Methionine biosynthesis, aspartate => homoserine => methionine (module M00017, complete in this genome)
Step 1: L-Aspartate => 4-Phospho-L-aspartate. ATP + L-Aspartate <=> ADP + 4-Phospho-L-aspartate (R00480, EC 2.7.2.4). Catalysed by aspartate kinase: IM25_08195.
Step 2: 4-Phospho-L-aspartate => L-Aspartate 4-semialdehyde. L-Aspartate 4-semialdehyde + Orthophosphate + NADP+ <=> 4-Phospho-L-aspartate + NADPH + H+ (R02291, EC 1.2.1.11). Catalysed by aspartate-semialdehyde dehydrogenase: IM25_08200.
Step 3: L-Aspartate 4-semialdehyde <=> L-Homoserine. L-Homoserine + NAD+ <=> L-Aspartate 4-semialdehyde + NADH + H+ (R01773, EC 1.1.1.3). Catalysed by homoserine dehydrogenase: IM25_13855. Alternatively: L-Homoserine + NADP+ <=> L-Aspartate 4-semialdehyde + NADPH + H+ (R01775, EC 1.1.1.3). Catalysed by homoserine dehydrogenase: IM25_13855.
Step 4: L-Homoserine <=> O-Succinyl-L-homoserine. Succinyl-CoA + L-Homoserine <=> CoA + O-Succinyl-L-homoserine (R01777, EC 2.3.1.46). Catalysed by homoserine O-acetyltransferase/O-succinyltransferase: IM25_04315, IM25_22370.
Step 5: O-Succinyl-L-homoserine => L-Cystathionine. O-Succinyl-L-homoserine + L-Cysteine <=> L-Cystathionine + Succinate (R03260, EC 2.5.1.48). Catalysed by cystathionine gamma-synthase: IM25_11560.
Step 6: From the product of step 3: L-Homoserine => O-Phospho-L-homoserine. ATP + L-Homoserine <=> ADP + O-Phospho-L-homoserine (R01771, EC 2.7.1.39). Catalysed by homoserine kinase: IM25_13865.
Step 7: O-Phospho-L-homoserine => L-Cystathionine. Reaction R13363.
Step 8: L-Cystathionine => L-Homocysteine. L-Cystathionine + H2O <=> L-Homocysteine + Ammonia + Pyruvate (R01286, EC 4.4.1.13). Catalysed by cysteine-S-conjugate beta-lyase: IM25_02985.
Step 9: L-Homocysteine => L-Methionine. 5-Methyltetrahydrofolate + L-Homocysteine <=> Tetrahydrofolate + L-Methionine (R00946, EC 2.1.1.13). Catalysed by 5-methyltetrahydrofolate--homocysteine methyltransferase: IM25_17910. Alternatively: 5-Methyltetrahydropteroyltri-L-glutamate + L-Homocysteine <=> Tetrahydropteroyltri-L-glutamate + L-Methionine (R04405, EC 2.1.1.14). Catalysed by 5-methyltetrahydropteroyltriglutamate--homocysteine methyltransferase: IM25_01570, IM25_02180, IM25_02185.

## Methionine degradation (module M00035, complete in this genome)
Step 1: L-Methionine => S-Adenosyl-L-methionine. Orthophosphate + Diphosphate + S-Adenosyl-L-methionine <=> ATP + L-Methionine + H2O (R00177, EC 2.5.1.6). Catalysed by S-adenosylmethionine synthetase: IM25_16400.
Step 2: S-Adenosyl-L-methionine => S-Adenosyl-L-homocysteine. S-Adenosyl-L-methionine + DNA cytosine <=> S-Adenosyl-L-homocysteine + 5-Methylcytosine in DNA (R04858, EC 2.1.1.37). Catalysed by DNA (cytosine-5)-methyltransferase 1: IM25_07660.
Step 3: S-Adenosyl-L-homocysteine => L-Homocysteine. S-Adenosyl-L-homocysteine + H2O <=> Adenosine + L-Homocysteine (R00192, EC 3.13.2.1). Catalysed by adenosylhomocysteinase: IM25_21915.
Step 4: L-Serine + L-Homocysteine => L-Cystathionine. L-Serine + L-Homocysteine <=> L-Cystathionine + H2O (R01290, EC 4.2.1.22). Catalysed by cystathionine beta-synthase: IM25_11555.

## Cysteine biosynthesis, serine => cysteine (module M00021, complete in this genome)
Step 1: L-Serine <=> O-Acetyl-L-serine. L-Serine + Acetyl-CoA <=> O-Acetyl-L-serine + CoA (R00586, EC 2.3.1.30). Catalysed by serine O-acetyltransferase: IM25_03280.
Step 2: O-Acetyl-L-serine + Hydrogen sulfide => L-Cysteine. O-Acetyl-L-serine + Hydrogen sulfide <=> L-Cysteine + Acetate (R00897, EC 2.5.1.47). Catalysed by cysteine synthase: IM25_01110, IM25_03285.

## Further reactions
* 5'-Methylthioadenosine => 5-Methylthio-D-ribose. 5'-Methylthioadenosine + H2O <=> Adenine + 5-Methylthio-D-ribose (R01401, EC 3.2.2.9). Catalysed by adenosylhomocysteine nucleosidase: IM25_21090.
* 5'-Methylthioadenosine => S-Methyl-5-thio-D-ribose 1-phosphate. 5'-Methylthioadenosine + Orthophosphate <=> Adenine + S-Methyl-5-thio-D-ribose 1-phosphate (R01402, EC 2.4.2.28). Catalysed by purine-nucleoside/S-methyl-5'-thioadenosine phosphorylase / adenosine deaminase: IM25_19755.
* S-Adenosyl-L-homocysteine => S-Ribosyl-L-homocysteine. S-Adenosyl-L-homocysteine + H2O <=> S-Ribosyl-L-homocysteine + Adenine (R00194, EC 3.2.2.9). Catalysed by adenosylhomocysteine nucleosidase: IM25_21090.
* L-Cystathionine <=> L-Cysteine. L-Cystathionine + H2O <=> L-Cysteine + Ammonia + 2-Oxobutanoate (R01001, EC 4.4.1.1). Catalysed by cystathionine gamma-lyase: IM25_20645.
* Methanethiol => L-Methionine. O-Acetyl-L-homoserine + Methanethiol <=> L-Methionine + Acetate (R00651, EC 2.5.1.49). Catalysed by O-acetylhomoserine (thiol)-lyase: IM25_03935.
* L-Homoserine => O-Acetyl-L-homoserine. Acetyl-CoA + L-Homoserine <=> CoA + O-Acetyl-L-homoserine (R01776, EC 2.3.1.31). Catalysed by homoserine O-acetyltransferase/O-succinyltransferase: IM25_04315, IM25_22370.
* O-Acetyl-L-homoserine => L-Homocysteine. O-Acetyl-L-homoserine + Hydrogen sulfide <=> L-Homocysteine + Acetate (R01287, EC 2.5.1.49). Catalysed by O-acetylhomoserine (thiol)-lyase: IM25_03935.
* O-Acetyl-L-homoserine => L-Homocysteine. O-Acetyl-L-homoserine + Thiosulfate + Thioredoxin + H+ <=> L-Homocysteine + Sulfite + Thioredoxin disulfide + Acetate (R02026). Catalysed by cystathionine gamma-synthase: IM25_11560; O-acetylhomoserine (thiol)-lyase: IM25_03935.
* O-Acetyl-L-homoserine => L-Cystathionine. O-Acetyl-L-homoserine + L-Cysteine <=> L-Cystathionine + Acetate (R03217, EC 2.5.1.48). Catalysed by cystathionine gamma-synthase: IM25_11560.
* O-Succinyl-L-homoserine => 2-Oxobutanoate. O-Succinyl-L-homoserine + H2O <=> 2-Oxobutanoate + Succinate + Ammonia (R00999, EC 2.5.1.48). Catalysed by cystathionine gamma-synthase: IM25_11560.
* 2-Oxobutanoate <=> (S)-2-Aminobutanoate. (S)-2-Aminobutanoate + 2-Oxoglutarate <=> 2-Oxobutanoate + L-Glutamate (R10991, EC 2.6.1.42). Catalysed by branched-chain amino acid aminotransferase: IM25_20045.
* (S)-2-Aminobutanoate => gamma-L-Glutamyl-L-2-aminobutyrate. ATP + L-Glutamate + (S)-2-Aminobutanoate <=> ADP + Orthophosphate + gamma-L-Glutamyl-L-2-aminobutyrate (R10993, EC 6.3.2.2). Catalysed by glutamate---cysteine ligase: IM25_11340.
* O-Succinyl-L-homoserine => L-Homocysteine. O-Succinyl-L-homoserine + Hydrogen sulfide <=> L-Homocysteine + Succinate (R01288, EC 2.5.1.48). Catalysed by cystathionine gamma-synthase: IM25_11560.
* L-Cysteine <=> Pyruvate. L-Cysteine + H2O <=> Hydrogen sulfide + Pyruvate + Ammonia (R00782, EC 4.4.1.1, 4.4.1.13, 4.4.1.28). Catalysed by cystathionine gamma-lyase: IM25_20645; cysteine-S-conjugate beta-lyase: IM25_02985; L-cysteine desulfidase: IM25_01110.
* Mercaptopyruvate => 3-Mercaptolactate. 3-Mercaptolactate + NAD+ <=> Mercaptopyruvate + NADH + H+ (R03104, EC 1.1.1.27). Catalysed by L-lactate dehydrogenase: IM25_15950.
* Mercaptopyruvate => Pyruvate. Mercaptopyruvate + Thioredoxin <=> Hydrogen sulfide + Pyruvate + Thioredoxin disulfide (R03105, EC 2.8.1.2). Catalysed by thiosulfate/3-mercaptopyruvate sulfurtransferase: IM25_07920, IM25_09725, IM25_13305, IM25_13715, IM25_22095.
* L-Cystine => Thiocysteine. L-Cystine + H2O <=> Pyruvate + Ammonia + Thiocysteine (R02408, EC 4.4.1.1, 4.4.1.13). Catalysed by cystathionine gamma-lyase: IM25_20645; cysteine-S-conjugate beta-lyase: IM25_02985.
* O-Phospho-L-serine <=> 3-Phosphonooxypyruvate. O-Phospho-L-serine + 2-Oxoglutarate <=> 3-Phosphonooxypyruvate + L-Glutamate (R04173, EC 2.6.1.52). Catalysed by phosphoserine aminotransferase: IM25_10430.
* 3-Phosphonooxypyruvate <=> 3-Phospho-D-glycerate. 3-Phospho-D-glycerate + NAD+ <=> 3-Phosphonooxypyruvate + NADH + H+ (R01513, EC 1.1.1.95). Catalysed by D-3-phosphoglycerate dehydrogenase / 2-oxoglutarate reductase: IM25_20735.
* O-Phospho-L-serine => L-Cysteine. O-Phospho-L-serine + Hydrogen sulfide <=> L-Cysteine + Orthophosphate (R07274, EC 2.5.1.47). Catalysed by cysteine synthase: IM25_01110, IM25_03285.

## Modules complete in this genome
* Cysteine biosynthesis, serine => cysteine (M00021)
* Methionine degradation (M00035)
* Cysteine biosynthesis, homocysteine + serine => cysteine (M00338)
* Methionine biosynthesis, aspartate => homoserine => methionine (M00017)
